One subsystem of AGORA2 Porphyromonas gingivalis W83, a genome-scale metabolic model of Porphyromonas gingivalis W83, version 2.01: 10 reactions and 9 genes.
Reactions are grouped by the subsystem they have in other AGORA2 strains.

reaction | equation | compartment | EC | gene rule | PMID
L,L-diaminopimelate aminotransferase | LL-2,6-Diaminoheptanedioate + 2-Oxoglutarate <-> L-glutamate + H2O + H+ + 2,3,4,5-Tetrahydrodipicolinate | cytoplasm | 2.6.1.83 | 242619.8.2.peg | -
4-hydroxy-tetrahydrodipicolinate reductase | 4-hydroxy-tetrahydrodipicolinate + H+ + NADH <-> H2O + NAD+ + 2,3,4,5-Tetrahydrodipicolinate | cytoplasm | - | 242619.8.1857.peg | -
3-aminobutyryl-CoA ammonia-lyase | L-3-Aminobutyryl-CoA + H+ -> crotonoyl-CoA(4-) + Ammonium | cytoplasm | 4.3.1.14 | - | -
4-hydroxy-tetrahydrodipicolinate synthase | L-Aspartate 4-semialdehyde + Pyruvate <-> 4-hydroxy-tetrahydrodipicolinate + H2O + H+ | cytoplasm | - | 242619.8.1907.peg | -
diaminopimelate epimerase | LL-2,6-Diaminoheptanedioate <-> meso-2,6-Diaminoheptanedioate | cytoplasm | 5.1.1.7 | 242619.8.743.peg | -
dihydrodipicolinate synthase | L-Aspartate 4-semialdehyde + Pyruvate -> 2,3-Dihydrodipicolinate + 2 H2O + H+ | cytoplasm | 4.3.3.7 | 242619.13.peg.2029 | -
dihydrodipicolinate reductase (NADPH) | 2,3-Dihydrodipicolinate + H+ + NADPH -> NADP+ + 2,3,4,5-Tetrahydrodipicolinate | cytoplasm | 1.3.1.26 | 242619.13.peg.1980 | -
Lysine 2,3-aminomutase (EC 5.4.3.2) | L-lysine <-> (3S)-3,6-Diaminohexanoate | cytoplasm | 5.4.3.2 | 242619.13.peg.1053 | -
(3S)-3,6-Diaminohexanoate 5,6-aminomutase | (3S)-3,6-Diaminohexanoate <-> (3S,5S)-3,5-Diaminocaproate | cytoplasm | 5.4.3.3 | 242619.13.peg.1056 or 242619.13.peg.1057 | -
L-3,5-diaminohexanoate dehydrogenase | (3S,5S)-3,5-Diaminocaproate + H2O + NAD+ <-> 3-keto-5-aminohexanoate + 2 H+ + NADH + Ammonium | cytoplasm | 1.4.1.11 | - | -

Subsystem: Lysine metabolism